# Carbon metabolism - Methylophilus sp. TWE2
KEGG pathway meu01200
Organism: Methylophilus sp. TWE2 (Prokaryotes > Bacteria > Betaproteobacteria > Methylophilus)
The steps and any description are KEGG's general ones. This genome's genes are matched to them by orthology.
Class: Pathway map

Pentose phosphate pathway (Pentose phosphate cycle) (module M00004, complete in this genome):
1) beta-D-Glucose 6-phosphate => D-Glucono-1,5-lactone 6-phosphate. beta-D-Glucose 6-phosphate + NADP+ <=> D-Glucono-1,5-lactone 6-phosphate + NADPH + H+ (R02736, EC 1.1.1.363, 1.1.1.49). Catalysed by glucose-6-phosphate 1-dehydrogenase: ACJ67_06160. Alternatively: beta-D-Glucose 6-phosphate + NAD+ <=> D-Glucono-1,5-lactone 6-phosphate + NADH + H+ (R10907, EC 1.1.1.363). Catalysed by glucose-6-phosphate 1-dehydrogenase: ACJ67_06160.
2) D-Glucono-1,5-lactone 6-phosphate => 6-Phospho-D-gluconate. D-Glucono-1,5-lactone 6-phosphate + H2O <=> 6-Phospho-D-gluconate (R02035, EC 3.1.1.31). Catalysed by 6-phosphogluconolactonase: ACJ67_06170.
3) 6-Phospho-D-gluconate => D-Ribulose 5-phosphate. 6-Phospho-D-gluconate + NADP+ <=> D-Ribulose 5-phosphate + CO2 + NADPH + H+ (R01528, EC 1.1.1.44). Catalysed by 6-phosphogluconate dehydrogenase: ACJ67_06165, ACJ67_13435. Alternatively: 6-Phospho-D-gluconate + NAD+ <=> D-Ribulose 5-phosphate + CO2 + NADH + H+ (R10221, EC 1.1.1.343). Catalysed by 6-phosphogluconate dehydrogenase: ACJ67_06165, ACJ67_13435.
4) D-Ribulose 5-phosphate <=> D-Xylulose 5-phosphate (R01529, EC 5.1.3.1). Catalysed by ribulose-phosphate 3-epimerase: ACJ67_14195.
5) From the product of step 3: D-Ribulose 5-phosphate <=> D-Ribose 5-phosphate. D-Ribose 5-phosphate <=> D-Ribulose 5-phosphate (R01056, EC 5.3.1.6). Catalysed by ribose 5-phosphate isomerase A: ACJ67_09670, ACJ67_13650.
6) D-Ribose 5-phosphate + D-Xylulose 5-phosphate <=> Sedoheptulose 7-phosphate + D-Glyceraldehyde 3-phosphate. Sedoheptulose 7-phosphate + D-Glyceraldehyde 3-phosphate <=> D-Ribose 5-phosphate + D-Xylulose 5-phosphate (R01641, EC 2.2.1.1). Catalysed by transketolase: ACJ67_12355.
7) Sedoheptulose 7-phosphate + D-Glyceraldehyde 3-phosphate <=> D-Erythrose 4-phosphate + D-Fructose 6-phosphate (R08575, EC 2.2.1.2). Catalysed by transaldolase: ACJ67_07415.
8) D-Erythrose 4-phosphate + D-Xylulose 5-phosphate <=> D-Fructose 6-phosphate + D-Glyceraldehyde 3-phosphate. D-Fructose 6-phosphate + D-Glyceraldehyde 3-phosphate <=> D-Erythrose 4-phosphate + D-Xylulose 5-phosphate (R01067, EC 2.2.1.1). Catalysed by transketolase: ACJ67_12355.
9) D-Fructose 6-phosphate <=> alpha-D-Glucose 6-phosphate. alpha-D-Glucose 6-phosphate <=> D-Fructose 6-phosphate (R13199, EC 5.3.1.9). Catalysed by glucose-6-phosphate isomerase: pgi (ACJ67_07165).
10) alpha-D-Glucose 6-phosphate <=> beta-D-Glucose 6-phosphate (R02739, EC 5.3.1.9). Catalysed by glucose-6-phosphate isomerase: pgi.

Methylcitrate cycle (module M00982, complete in this genome):
1) Oxaloacetate + Propanoyl-CoA <=> 2-Methylcitrate. 2-Methylcitrate + CoA <=> Propanoyl-CoA + Oxaloacetate + H2O (R00931, EC 2.3.3.5). Catalysed by 2-methylcitrate synthase: ACJ67_09165.
2) 2-Methylcitrate => 2-Methyl-trans-aconitate. Reaction R11263. No gene is listed for this step.
3) 2-Methyl-trans-aconitate => (Z)-But-2-ene-1,2,3-tricarboxylate. Reaction R11264. No gene is listed for this step.
  Alternative to steps 2-3: 2-Methylcitrate => (Z)-But-2-ene-1,2,3-tricarboxylate. 2-Methylcitrate <=> (Z)-But-2-ene-1,2,3-tricarboxylate + H2O (R04424, EC 4.2.1.79). Catalysed by 2-methylcitrate dehydratase: prpD (ACJ67_09170).
4) (Z)-But-2-ene-1,2,3-tricarboxylate <=> (2S,3R)-3-Hydroxybutane-1,2,3-tricarboxylate. (2S,3R)-3-Hydroxybutane-1,2,3-tricarboxylate <=> (Z)-But-2-ene-1,2,3-tricarboxylate + H2O (R04425, EC 4.2.1.99). Catalysed by aconitate hydratase 2 / 2-methylisocitrate dehydratase: ACJ67_09080.
5) (2S,3R)-3-Hydroxybutane-1,2,3-tricarboxylate <=> Succinate. (2S,3R)-3-Hydroxybutane-1,2,3-tricarboxylate <=> Pyruvate + Succinate (R00409, EC 4.1.3.30). Catalysed by methylisocitrate lyase: prpB (ACJ67_09160).
6) Succinate <=> Fumarate. Quinone + Succinate <=> Hydroquinone + Fumarate (R02164, EC 1.3.5.1). Catalysed by succinate dehydrogenase flavoprotein subunit: ACJ67_09120; succinate dehydrogenase iron-sulfur subunit: sdhB (ACJ67_09115); succinate dehydrogenase cytochrome b subunit: ACJ67_09130; succinate dehydrogenase membrane anchor subunit: ACJ67_09125.
7) Fumarate <=> (S)-Malate. (S)-Malate <=> Fumarate + H2O (R01082, EC 4.2.1.2). Catalysed by fumarate hydratase, class I: ACJ67_09090.
8) (S)-Malate => Oxaloacetate. (S)-Malate + Quinone <=> Oxaloacetate + Hydroquinone (R00361, EC 1.1.5.4). Catalysed by malate dehydrogenase (quinone): ACJ67_08375.

Entner-Doudoroff pathway, glucose-6P => glyceraldehyde-3P + pyruvate (module M00008, complete in this genome):
1) beta-D-Glucose 6-phosphate => D-Glucono-1,5-lactone 6-phosphate. Reaction R02736 (ACJ67_06160), as in step 1 of module M00004.
2) D-Glucono-1,5-lactone 6-phosphate => 6-Phospho-D-gluconate. Reaction R02035 (ACJ67_06170), as in step 2 of module M00004.
3) 6-Phospho-D-gluconate => 2-Dehydro-3-deoxy-6-phospho-D-gluconate. 6-Phospho-D-gluconate <=> 2-Dehydro-3-deoxy-6-phospho-D-gluconate + H2O (R02036, EC 4.2.1.12). Catalysed by phosphogluconate dehydratase: ACJ67_10005.
4) 2-Dehydro-3-deoxy-6-phospho-D-gluconate <=> D-Glyceraldehyde 3-phosphate + Pyruvate (R05605, EC 4.1.2.14). Catalysed by 2-dehydro-3-deoxyphosphogluconate aldolase / (4S)-4-hydroxy-2-oxoglutarate aldolase: ACJ67_10000.

Citrate cycle, first carbon oxidation, oxaloacetate => 2-oxoglutarate (module M00010, complete in this genome):
1) Oxaloacetate + Acetyl-CoA <=> Citrate. Citrate + CoA <=> Acetyl-CoA + H2O + Oxaloacetate (R00351, EC 2.3.3.1, 2.3.3.5). Catalysed by citrate synthase: gltA (ACJ67_13330); 2-methylcitrate synthase: ACJ67_09165.
2) Citrate => Isocitrate. Citrate <=> cis-Aconitate + H2O (R01325, EC 4.2.1.3). Catalysed by aconitate hydratase 2 / 2-methylisocitrate dehydratase: ACJ67_09080. Then: Isocitrate <=> cis-Aconitate + H2O (R01900, EC 4.2.1.3). Catalysed by aconitate hydratase 2 / 2-methylisocitrate dehydratase: ACJ67_09080. Alternatively: Citrate <=> Isocitrate (R01324, EC 4.2.1.3). Catalysed by aconitate hydratase 2 / 2-methylisocitrate dehydratase: ACJ67_09080.
3) Isocitrate => 2-Oxoglutarate. Isocitrate + NADP+ <=> Oxalosuccinate + NADPH + H+ (R01899, EC 1.1.1.42). Catalysed by isocitrate dehydrogenase: ACJ67_10035. Then: Oxalosuccinate <=> 2-Oxoglutarate + CO2 (R00268, EC 1.1.1.42). Catalysed by isocitrate dehydrogenase: ACJ67_10035. Alternatively: Isocitrate + NADP+ <=> 2-Oxoglutarate + CO2 + NADPH + H+ (R00267, EC 1.1.1.42). Catalysed by isocitrate dehydrogenase: ACJ67_10035.

Pentose phosphate pathway, archaea, fructose-6P => ribose-5P (module M00580, complete in this genome):
1) D-Fructose 6-phosphate <=> D-arabino-Hex-3-ulose 6-phosphate. D-arabino-Hex-3-ulose 6-phosphate <=> D-Fructose 6-phosphate (R05339, EC 5.3.1.27). Catalysed by 6-phospho-3-hexuloisomerase: ACJ67_07425.
2) D-arabino-Hex-3-ulose 6-phosphate <=> D-Ribulose 5-phosphate. D-Ribulose 5-phosphate + Formaldehyde <=> D-arabino-Hex-3-ulose 6-phosphate (R05338, EC 4.1.2.43). Catalysed by 3-hexulose-6-phosphate synthase: ACJ67_02420, ACJ67_07420.
3) D-Ribulose 5-phosphate <=> D-Ribose 5-phosphate. Reaction R01056 (ACJ67_09670, ACJ67_13650), as in step 5 of module M00004.

Reductive pentose phosphate cycle (Calvin cycle) (module M00165, partly present):
1) CO2 + D-Ribulose 1,5-bisphosphate => 3-Phospho-D-glycerate. Reaction R00024. No gene is listed for this step.
2) 3-Phospho-D-glycerate <=> 3-Phospho-D-glyceroyl phosphate. ATP + 3-Phospho-D-glycerate <=> ADP + 3-Phospho-D-glyceroyl phosphate (R01512, EC 2.7.2.3). Catalysed by phosphoglycerate kinase: ACJ67_03175.
3) 3-Phospho-D-glyceroyl phosphate <=> D-Glyceraldehyde 3-phosphate. D-Glyceraldehyde 3-phosphate + Orthophosphate + NAD+ <=> 3-Phospho-D-glyceroyl phosphate + NADH + H+ (R01061, EC 1.2.1.12). Catalysed by glyceraldehyde 3-phosphate dehydrogenase (phosphorylating): ACJ67_03170, ACJ67_03185.
4) D-Glyceraldehyde 3-phosphate <=> Glycerone phosphate (R01015, EC 5.3.1.1). Catalysed by triosephosphate isomerase (TIM): ACJ67_05535, ACJ67_11130, ACJ67_11285.
5) D-Glyceraldehyde 3-phosphate + Glycerone phosphate <=> D-Fructose 1,6-bisphosphate. D-Fructose 1,6-bisphosphate <=> Glycerone phosphate + D-Glyceraldehyde 3-phosphate (R01068, EC 4.1.2.13). Catalysed by fructose-bisphosphate aldolase, class II: ACJ67_11135.
6) D-Fructose 1,6-bisphosphate => D-Fructose 6-phosphate. D-Fructose 1,6-bisphosphate + H2O <=> D-Fructose 6-phosphate + Orthophosphate (R00762, EC 3.1.3.11). Catalysed by fructose-1,6-bisphosphatase I: ACJ67_11140.
7) D-Fructose 6-phosphate + D-Glyceraldehyde 3-phosphate <=> D-Erythrose 4-phosphate + D-Xylulose 5-phosphate. Reaction R01067 (ACJ67_12355), as in step 8 of module M00004.
8) D-Erythrose 4-phosphate + Glycerone phosphate => Sedoheptulose 1,7-bisphosphate. Sedoheptulose 1,7-bisphosphate <=> Glycerone phosphate + D-Erythrose 4-phosphate (R01829, EC 4.1.2.13). Catalysed by fructose-bisphosphate aldolase, class II: ACJ67_11135.
9) From the product of step 7: D-Erythrose 4-phosphate + D-Fructose 6-phosphate <=> Sedoheptulose 7-phosphate + D-Glyceraldehyde 3-phosphate. Reaction R08575 (ACJ67_07415), as in step 7 of module M00004.
10) From the product of step 8: Sedoheptulose 1,7-bisphosphate => Sedoheptulose 7-phosphate. Reaction R01845. No gene is listed for this step.
11) Sedoheptulose 7-phosphate + D-Glyceraldehyde 3-phosphate <=> D-Ribose 5-phosphate + D-Xylulose 5-phosphate. Reaction R01641 (ACJ67_12355), as in step 6 of module M00004.
12) D-Ribose 5-phosphate <=> D-Ribulose 5-phosphate. Reaction R01056 (ACJ67_09670, ACJ67_13650), as in step 5 of module M00004.
13) From the product of step 11: D-Xylulose 5-phosphate <=> D-Ribulose 5-phosphate. Reaction R01529 (ACJ67_14195), as in step 4 of module M00004.
14) D-Ribulose 5-phosphate => D-Ribulose 1,5-bisphosphate. Reaction R01523. No gene is listed for this step.

Glycolysis (Embden-Meyerhof pathway), glucose => pyruvate (module M00001, partly present):
1) alpha-D-Glucose => alpha-D-Glucose 6-phosphate. ATP + alpha-D-Glucose <=> ADP + alpha-D-Glucose 6-phosphate (R01786, EC 2.7.1.2). Catalysed by glucokinase: ACJ67_07190.
2) alpha-D-Glucose 6-phosphate <=> D-Fructose 6-phosphate. Reaction R13199 (pgi), as in step 9 of module M00004.
3) D-Fructose 6-phosphate => D-Fructose 1,6-bisphosphate. Reaction R00756 or R05805. No gene is listed for this step.
4) D-Fructose 1,6-bisphosphate <=> Glycerone phosphate + D-Glyceraldehyde 3-phosphate. Reaction R01068 (ACJ67_11135), as in step 5 of module M00165.
5) Glycerone phosphate <=> D-Glyceraldehyde 3-phosphate. Reaction R01015 (ACJ67_05535, ACJ67_11130, ACJ67_11285), as in step 4 of module M00165.
6) D-Glyceraldehyde 3-phosphate <=> 3-Phospho-D-glyceroyl phosphate. Reaction R01061 (ACJ67_03170, ACJ67_03185), as in step 3 of module M00165.
7) 3-Phospho-D-glyceroyl phosphate <=> 3-Phospho-D-glycerate. Reaction R01512 (ACJ67_03175), as in step 2 of module M00165.
8) 3-Phospho-D-glycerate <=> 2-Phospho-D-glycerate. 2-Phospho-D-glycerate <=> 3-Phospho-D-glycerate (R01518, EC 5.4.2.12). Catalysed by 2,3-bisphosphoglycerate-independent phosphoglycerate mutase: ACJ67_03630.
9) 2-Phospho-D-glycerate <=> Phosphoenolpyruvate. 2-Phospho-D-glycerate <=> Phosphoenolpyruvate + H2O (R00658, EC 4.2.1.11). Catalysed by enolase 1/2/3: eno (ACJ67_06590).
10) Phosphoenolpyruvate => Pyruvate. Reaction R00200. No gene is listed for this step.

Serine biosynthesis, glycerate-3P => serine (module M00020, partly present):
1) 3-Phospho-D-glycerate => 3-Phosphonooxypyruvate. Reaction R01513. No gene is listed for this step.
2) 3-Phosphonooxypyruvate => O-Phospho-L-serine. O-Phospho-L-serine + 2-Oxoglutarate <=> 3-Phosphonooxypyruvate + L-Glutamate (R04173, EC 2.6.1.52). Catalysed by phosphoserine aminotransferase: ACJ67_08245, ACJ67_10630.
3) O-Phospho-L-serine => L-Serine. O-Phospho-L-serine + H2O <=> L-Serine + Orthophosphate (R00582, EC 3.1.3.3). Catalysed by phosphoserine phosphatase: ACJ67_04680.

C4-dicarboxylic acid cycle, NADP - malic enzyme type (module M00172, partly present):
1) Phosphoenolpyruvate => Oxaloacetate. Orthophosphate + Oxaloacetate <=> H2O + Phosphoenolpyruvate + CO2 (R00345, EC 4.1.1.31). Catalysed by phosphoenolpyruvate carboxylase: ACJ67_04585.
2) Oxaloacetate <=> (S)-Malate. Reaction R00343. No gene is listed for this step.
3) (S)-Malate <=> Pyruvate + CO2. (S)-Malate + NADP+ <=> Pyruvate + CO2 + NADPH + H+ (R00216, EC 1.1.1.40). Catalysed by malate dehydrogenase (oxaloacetate-decarboxylating)(NADP+): ACJ67_09135.
4) Pyruvate => Phosphoenolpyruvate. Reaction R00206. No gene is listed for this step.

Further reactions:
  Acetyl-CoA => Malonyl-CoA. ATP + Acetyl-CoA + HCO3- <=> ADP + Orthophosphate + Malonyl-CoA (R00742, EC 6.4.1.2). Catalysed by acetyl-CoA carboxylase, biotin carboxylase subunit: ACJ67_14100; acetyl-CoA carboxylase carboxyl transferase subunit alpha: ACJ67_07335; acetyl-CoA carboxylase carboxyl transferase subunit beta: ACJ67_08280; acetyl-CoA carboxylase biotin carboxyl carrier protein: ACJ67_14105.
  L-erythro-3-Methylmalyl-CoA <=> 2-Methylfumaryl-CoA. L-erythro-3-Methylmalyl-CoA <=> 2-Methylfumaryl-CoA + H2O (R05076, EC 4.2.1.148). Catalysed by 2-methylfumaryl-CoA hydratase: ACJ67_09150.
  Pyruvate => Phosphoenolpyruvate. ATP + Pyruvate + H2O <=> AMP + Phosphoenolpyruvate + Orthophosphate (R00199, EC 2.7.9.2). Catalysed by pyruvate, water dikinase: ACJ67_08190.
  Succinate <=> Succinyl-CoA. ATP + Succinate + CoA <=> ADP + Orthophosphate + Succinyl-CoA (R00405, EC 6.2.1.5). Catalysed by succinyl-CoA synthetase alpha subunit: ACJ67_04665; succinyl-CoA synthetase beta subunit: sucC (ACJ67_04670).
  Pyruvate => Oxaloacetate. ATP + Pyruvate + HCO3- <=> ADP + Orthophosphate + Oxaloacetate (R00344, EC 6.4.1.1). Catalysed by pyruvate carboxylase subunit A: ACJ67_07275; pyruvate carboxylase subunit B: ACJ67_07270.
  Hydrogen peroxide => Oxygen. 2 Hydrogen peroxide <=> Oxygen + 2 H2O (R00009, EC 1.11.1.6). Catalysed by catalase: ACJ67_00500, ACJ67_01460.
  Glycine => L-Serine. 5,10-Methylenetetrahydrofolate + Glycine + H2O <=> Tetrahydrofolate + L-Serine (R00945, EC 2.1.2.1). Catalysed by glycine hydroxymethyltransferase: glyA (ACJ67_10645).
  Glycine => Ammonia. Glycine + Tetrahydrofolate + NAD+ <=> 5,10-Methylenetetrahydrofolate + Ammonia + CO2 + NADH + H+ (R01221, EC 1.4.1.27). Catalysed by dihydrolipoyl dehydrogenase: ACJ67_09785; glycine cleavage system H protein: ACJ67_13145.
  CO2 <=> Formylmethanofuran. Formylmethanofuran + 2 Oxidized ferredoxin + H2O <=> Methanofuran + 2 Reduced ferredoxin + CO2 + 2 H+ (R03015, EC 1.2.7.12). Catalysed by formylmethanofuran dehydrogenase subunit A: ACJ67_06820; formylmethanofuran dehydrogenase subunit B: ACJ67_06815; formylmethanofuran dehydrogenase subunit C: ACJ67_06830.
  Formylmethanofuran => 5-Formyl-5,6,7,8-tetrahydromethanopterin. Formylmethanofuran + 5,6,7,8-Tetrahydromethanopterin <=> Methanofuran + 5-Formyl-5,6,7,8-tetrahydromethanopterin (R03390, EC 2.3.1.101). Catalysed by formylmethanofuran--tetrahydromethanopterin N-formyltransferase: ACJ67_06825.
  5-Formyl-5,6,7,8-tetrahydromethanopterin <=> 5,10-Methenyltetrahydromethanopterin. 5,10-Methenyltetrahydromethanopterin + H2O <=> 5-Formyl-5,6,7,8-tetrahydromethanopterin + H+ (R03464, EC 3.5.4.27). Catalysed by methenyltetrahydromethanopterin cyclohydrolase: ACJ67_08170.
  Acetate <=> Acetyl phosphate. ATP + Acetate <=> ADP + Acetyl phosphate (R00315, EC 2.7.2.1). Catalysed by acetate kinase: ACJ67_06210.
  Acetate => Acetyl-CoA. ATP + Acetate + CoA <=> AMP + Diphosphate + Acetyl-CoA (R00235, EC 6.2.1.1). Catalysed by acetyl-CoA synthetase: ACJ67_05770, ACJ67_09095.
  Formate + Tetrahydrofolate => 10-Formyltetrahydrofolate. Tetrahydrofolate + Formate + ATP <=> ADP + Orthophosphate + 10-Formyltetrahydrofolate (R00943, EC 6.3.4.3). Catalysed by formate--tetrahydrofolate ligase: ACJ67_05955.
  10-Formyltetrahydrofolate => 5,10-Methenyltetrahydrofolate. 5,10-Methenyltetrahydrofolate + H2O <=> 10-Formyltetrahydrofolate + H+ (R01655, EC 3.5.4.9). Catalysed by methylenetetrahydrofolate dehydrogenase (NADP+) / methenyltetrahydrofolate cyclohydrolase: ACJ67_00960.
  5,10-Methenyltetrahydrofolate => 5,10-Methylenetetrahydrofolate. 5,10-Methylenetetrahydrofolate + NADP+ <=> 5,10-Methenyltetrahydrofolate + NADPH (R01220, EC 1.5.1.5). Catalysed by methylenetetrahydrofolate dehydrogenase (NADP+) / methenyltetrahydrofolate cyclohydrolase: ACJ67_00960.
  5,10-Methylenetetrahydrofolate => 5-Methyltetrahydrofolate. 5-Methyltetrahydrofolate + NAD+ <=> 5,10-Methylenetetrahydrofolate + NADH + H+ (R07168, EC 1.5.1.54). Catalysed by methylenetetrahydrofolate reductase (NADH): ACJ67_01780.
  Dihydrolipoylprotein => Lipoylprotein. Dihydrolipoylprotein + NAD+ <=> Lipoylprotein + NADH + H+ (R03815, EC 1.8.1.4). Catalysed by dihydrolipoyl dehydrogenase: ACJ67_09785.
  L-Serine => O-Acetyl-L-serine. L-Serine + Acetyl-CoA <=> O-Acetyl-L-serine + CoA (R00586, EC 2.3.1.30). Catalysed by serine O-acetyltransferase: ACJ67_09315, ACJ67_09460.
  Methanol => Formaldehyde. Methanol + 2 Ferricytochrome cL <=> Formaldehyde + 2 Ferrocytochrome cL + 2 H+ (R01146, EC 1.1.2.7). Catalysed by methanol dehydrogenase (cytochrome c) subunit 1: ACJ67_10810; methanol dehydrogenase (cytochrome c) subunit 2: ACJ67_10795.
  D-Ribose 5-phosphate <=> 5-Phospho-alpha-D-ribose 1-diphosphate. ATP + D-Ribose 5-phosphate <=> AMP + 5-Phospho-alpha-D-ribose 1-diphosphate (R01049, EC 2.7.6.1). Catalysed by ribose-phosphate pyrophosphokinase: ACJ67_04270.
  Pyruvate => Acetyl-CoA. Pyruvate + CoA + NAD+ <=> Acetyl-CoA + CO2 + NADH + H+ (R00209, EC 1.2.1.104). Catalysed by pyruvate dehydrogenase E1 component: aceE (ACJ67_09750); dihydrolipoyl dehydrogenase: ACJ67_09785; pyruvate dehydrogenase E2 component (dihydrolipoyllysine-residue acetyltransferase): ACJ67_09755.
  2-Oxoglutarate => Succinyl-CoA. 2-Oxoglutarate + CoA + NAD+ <=> Succinyl-CoA + CO2 + NADH + H+ (R08549, EC 1.2.1.105). Catalysed by dihydrolipoyl dehydrogenase: ACJ67_09785.
  alpha-D-Glucose 6-phosphate <=> beta-D-Fructose 6-phosphate (R02740, EC 5.3.1.9). Catalysed by glucose-6-phosphate isomerase: pgi.
  L-Serine => Ammonia + Pyruvate. L-Serine <=> Pyruvate + Ammonia (R00220, EC 4.3.1.19). Catalysed by threonine dehydratase: ACJ67_13645.
  Formylmethanofuran => Formate. Formylmethanofuran + H2O <=> Formate + Methanofuran (R08060, EC 1.2.7.12). Catalysed by formylmethanofuran dehydrogenase subunit A: ACJ67_06820; formylmethanofuran dehydrogenase subunit B: ACJ67_06815; formylmethanofuran dehydrogenase subunit C: ACJ67_06830.
  Formate => CO2. Formate + NAD+ <=> H+ + CO2 + NADH (R00519, EC 1.17.1.9). Catalysed by formate dehydrogenase major subunit: ACJ67_12640; formate dehydrogenase iron-sulfur subunit: ACJ67_12645; formate dehydrogenase subunit delta: ACJ67_12630; formate dehydrogenase subunit gamma: ACJ67_12650.
  5,10-Methylenetetrahydromethanopterin => 5,10-Methenyltetrahydromethanopterin. 5,10-Methylenetetrahydromethanopterin + NADP+ <=> 5,10-Methenyltetrahydromethanopterin + NADPH (R08059, EC 1.5.1.-). Catalysed by methylene-tetrahydromethanopterin dehydrogenase: ACJ67_08180.
  Formaldehyde => 5,10-Methylenetetrahydromethanopterin. 5,6,7,8-Tetrahydromethanopterin + Formaldehyde <=> 5,10-Methylenetetrahydromethanopterin + H2O (R08058, EC 4.2.1.147). Catalysed by 5,6,7,8-tetrahydromethanopterin hydro-lyase: ACJ67_01845, ACJ67_07775, ACJ67_12360.
  Formamide => Formate + Ammonia. Formamide + H2O <=> Formate + Ammonia (R00524, EC 3.5.1.49). Catalysed by formamidase: ACJ67_04400.

Modules complete in this genome:
  Citrate cycle, first carbon oxidation, oxaloacetate => 2-oxoglutarate (M00010)
  Pentose phosphate pathway (Pentose phosphate cycle) (M00004)
  PRPP biosynthesis, ribose-5P => PRPP (M00005)
  Pentose phosphate pathway, oxidative phase, glucose-6P => ribulose-5P (M00006)
  Pentose phosphate pathway, non-oxidative phase, fructose-6P => ribose-5P (M00007)
  Entner-Doudoroff pathway, glucose-6P => glyceraldehyde-3P + pyruvate (M00008)
  Pentose phosphate pathway, archaea, fructose-6P => ribose-5P (M00580)
  Pyruvate oxidation, pyruvate => acetyl-CoA (M00307)
  Methylcitrate cycle (M00982)
